Lactobacillus casei 5b (Tjmoutinho/Lactobacillus): Terpenoid backbone biosynthesis
Organism: Lacticaseibacillus casei 5b
9 reactions and 10 genes.
The model file names no subsystems; reactions are grouped by the subsystem or pathway that their identifiers have in BiGG, VMH, KEGG or MetaCyc, so a group may be only a fragment of its pathway.

- ATP + Mevalonic acid <=> ADP + H+ + 5-phosphomevalonate in the cytosol. ATP:(R)-mevalonate 5-phosphotransferase (EC 2.7.1.36), encoded by 1378069_._5_._peg_._1090.
- ATP + H+ + 5-phosphomevalonate <=> ADP + 5-diphosphomevalonate in the cytosol. ATP:(R)-5-phosphomevalonate phosphotransferase (EC 2.7.4.2), encoded by 1378069_._5_._peg_._2574.
- ATP + 5-diphosphomevalonate => ADP + Phosphate + CO2 + Isopentenyldiphosphate in the cytosol. ATP:(R)-5-diphosphomevalonate carboxy-lyase (adding ATP; isopentenyl-diphosphate-forming) (EC 4.1.1.33), encoded by 1378069_._5_._peg_._1091.
- Isopentenyldiphosphate + Farnesyldiphosphate => PPi + H+ + Geranylgeranyl diphosphate in the cytosol. trans,trans-Farnesyl-diphosphate:isopentenyl-diphosphate farnesyltranstransferase (EC 2.5.1.29), encoded by (1378069_._5_._peg_._2315 or 1378069_._5_._peg_._2630) or 1378069_._5_._peg_._2629.
- Isopentenyldiphosphate <=> DMAPP in the cytosol. Isopentenyl-diphosphate delta3-delta2-isomerase (EC 5.3.3.2), encoded by 1378069_._5_._peg_._1092.
- Isopentenyldiphosphate + DMAPP => PPi + H+ + Geranyldiphosphate in the cytosol. Dimethylallyl-diphosphate:isopentenyl-diphosphate (EC 2.5.1.1), encoded by 1378069_._5_._peg_._1229.
- Isopentenyldiphosphate + Geranyldiphosphate => PPi + H+ + Farnesyldiphosphate in the cytosol. Geranyl-diphosphate:isopentenyl-diphosphate geranyltrans-transferase (EC 2.5.1.10), encoded by 1378069_._5_._peg_._1229 or 1378069_._5_._peg_._1229.
- 8 Isopentenyldiphosphate + Farnesyldiphosphate <=> 8 PPi + 8 H+ + Bactoprenyl diphosphate in the cytosol. Undecaprenyl diphosphate synthase (EC 2.5.1.31), encoded by 1378069_._5_._peg_._1174.
- 2 NAD + CoA + Mevalonic acid <=> 2 NADH + 2 H+ + HMG-CoA in the cytosol. (R)-Mevalonate:NAD+ oxidoreductase (CoA-acetylating) (EC 1.1.1.88), encoded by 1378069_._5_._peg_._2818.